protein (wtscott31/megasphaera-mjr8396c-gem): L-isoleucine biosynthesis V
Organism: Bifidobacterium adolescentis
6 reactions and 1 gene.

1. Acetate:CoA ligase (AMP-forming) (rxn00175_c0), EC 6.2.1.1
   ATP + CoA + Acetate → PPi + H+ + AMP + Acetyl-CoA  (cytosol)
   KEGG R00235; MetaNetX MNXR95413

2. ATP:acetate adenylyltransferase (rxn00226_c0), EC 6.2.1.1
   ATP + Acetate → PPi + Acetyl adenylate  (cytosol)
   KEGG R00316; MetaNetX MNXR105307

3. acetyl adenylate:CoA acetyltransferase (rxn00176_c0), EC 6.2.1.1
   CoA + Acetyl adenylate → H+ + AMP + Acetyl-CoA  (cytosol)
   KEGG R00236; MetaNetX MNXR105304

4. L-Leucine:2-oxoglutarate aminotransferase (rxn00806_c0), EC 2.6.1.42
   2-Oxoglutarate + L-Leucine ⇌ L-Glutamate + 4MOP  (cytosol)
   Genes: WP_003809399.1
   KEGG R01090; MetaNetX MNXR96229

5. L-Valine:2-oxoglutarate aminotransferase (rxn00903_c0), EC 2.6.1.42
   2-Oxoglutarate + L-Valine ⇌ L-Glutamate + 3-Methyl-2-oxobutanoate  (cytosol)
   Genes: WP_003809399.1
   KEGG R01214; MetaNetX MNXR96230

6. L-Isoleucine:2-oxoglutarate aminotransferase (rxn01575_c0), EC 2.6.1.42
   2-Oxoglutarate + L-Isoleucine ⇌ L-Glutamate + 3MOP  (cytosol)
   Genes: WP_003809399.1
   KEGG R02199; MetaNetX MNXR96228